fluoroacetate and fluorothreonine biosynthesis in Lachnobacterium bovis C6A12
Subsystem of Lachnobacterium_bovis_C6A12_[LacbovC6A12_FD]-draft (thh32/MiMiC2), a genome-scale metabolic model of Lachnobacterium bovis C6A12. It holds 3 reactions and 1 gene.

1. Deoxyguanosine:orthophosphate ribosyltransferase, EC 2.4.2.2, 2.4.2.4
   Phosphate + Deoxyguanosine ⇌ deoxyribose-1-phosphate + Guanine  (cytosol)
   Genes: scaffold00002_142410_143648

2. deoxyuridine:orthophosphate 2-deoxy-D-ribosyltransferase, EC 2.4.2.2, 2.4.2.4
   Phosphate + Deoxyuridine ⇌ Uracil + deoxyribose-1-phosphate  (cytosol)
   Genes: scaffold00002_142410_143648

3. Deoxyinosine:orthophosphate ribosyltransferase, EC 2.4.2.2, 2.4.2.4
   Phosphate + Deoxyinosine ⇌ HYXN + deoxyribose-1-phosphate  (cytosol)
   Genes: scaffold00002_142410_143648